One subsystem of ecModel (SysBioChalmers/EnzymeConstrained_humanModels), a genome-scale metabolic model of Homo sapiens: 90 reactions and 15 genes.

1. (arm)
   H+ + malonyl-CoA + palmitoyl-CoA -> pmet_HMR_2190  (cytosol)
   Genes: ELOVL5 or ELOVL1 or ELOVL4 or ELOVL3 or ELOVL7 or ELOVL6 or ELOVL2

2. (No1)
   0.00010288 prot_Q9NYP7 [extracellular] + pmet_HMR_2190 [cytosol] -> 3-oxooctadecanoyl-CoA [cytosol] + CO2 [cytosol] + CoA [cytosol]
   Genes: ELOVL5

3. (No1)
   3-oxooctadecanoyl-CoA [cytosol] + H+ [cytosol] + NADPH [cytosol] + 4.7893e-05 prot_Q53GQ0 [extracellular] -> 3-hydroxyoctadecanoyl-CoA [cytosol] + NADP+ [cytosol]
   Genes: HSD17B12

4. (arm)
   3-hydroxyoctadecanoyl-CoA -> pmet_HMR_2193  (cytosol)
   Genes: HACD3 or HIGD2A or HACD1 or HACD4 or HACD2

5. (No1)
   6.6138e-11 prot_Q9P035 [extracellular] + pmet_HMR_2193 [cytosol] -> (2E)-octadecenoyl-CoA [cytosol] + H2O [cytosol]
   Genes: HACD3

6. (arm)
   (2E)-octadecenoyl-CoA + H+ + NADPH -> pmet_HMR_2194  (cytosol)
   Genes: TECR or TECRL

7. (No1)
   0.0016244 prot_Q9NZ01 [extracellular] + pmet_HMR_2194 [cytosol] -> NADP+ [cytosol] + stearoyl-CoA [cytosol]
   Genes: TECR

8. (arm)
   H+ + malonyl-CoA + stearoyl-CoA -> pmet_HMR_2201  (cytosol)
   Genes: ELOVL5 or ELOVL1 or ELOVL4 or ELOVL3 or ELOVL7 or ELOVL6 or ELOVL2

9. (No1)
   0.00010288 prot_Q9NYP7 [extracellular] + pmet_HMR_2201 [cytosol] -> 3-oxoeicosanoyl-CoA [cytosol] + CO2 [cytosol] + CoA [cytosol]
   Genes: ELOVL5

10. (No1)
   3-oxoeicosanoyl-CoA [cytosol] + H+ [cytosol] + NADPH [cytosol] + 4.7893e-05 prot_Q53GQ0 [extracellular] -> 3-hydroxyeicosanoyl-CoA [cytosol] + NADP+ [cytosol]
   Genes: HSD17B12

11. (arm)
   3-hydroxyeicosanoyl-CoA -> pmet_HMR_2203  (cytosol)
   Genes: HACD3 or HIGD2A or HACD1 or HACD4 or HACD2

12. (No1)
   6.6138e-11 prot_Q9P035 [extracellular] + pmet_HMR_2203 [cytosol] -> (2E)-eicosenoyl-CoA [cytosol] + H2O [cytosol]
   Genes: HACD3

13. (arm)
   (2E)-eicosenoyl-CoA + H+ + NADPH -> pmet_HMR_2204  (cytosol)
   Genes: TECR or TECRL

14. (No1)
   0.0016244 prot_Q9NZ01 [extracellular] + pmet_HMR_2204 [cytosol] -> eicosanoyl-CoA [cytosol] + NADP+ [cytosol]
   Genes: TECR

15. (arm)
   eicosanoyl-CoA + H+ + malonyl-CoA -> pmet_HMR_2205  (cytosol)
   Genes: ELOVL5 or ELOVL1 or ELOVL4 or ELOVL3 or ELOVL7 or ELOVL6 or ELOVL2

16. (No1)
   0.00010288 prot_Q9NYP7 [extracellular] + pmet_HMR_2205 [cytosol] -> 3-oxodocosanoyl-CoA [cytosol] + CO2 [cytosol] + CoA [cytosol]
   Genes: ELOVL5

17. (No1)
   3-oxodocosanoyl-CoA [cytosol] + H+ [cytosol] + NADPH [cytosol] + 4.7893e-05 prot_Q53GQ0 [extracellular] -> 3-hydroxydocosanoyl-CoA [cytosol] + NADP+ [cytosol]
   Genes: HSD17B12

18. (arm)
   3-hydroxydocosanoyl-CoA -> pmet_HMR_2209  (cytosol)
   Genes: HACD3 or HIGD2A or HACD1 or HACD4 or HACD2

19. (No1)
   6.6138e-11 prot_Q9P035 [extracellular] + pmet_HMR_2209 [cytosol] -> (2E)-docosenoyl-CoA [cytosol] + H2O [cytosol]
   Genes: HACD3

20. (arm)
   (2E)-docosenoyl-CoA + H+ + NADPH -> pmet_HMR_2210  (cytosol)
   Genes: TECR or TECRL

21. (No1)
   0.0016244 prot_Q9NZ01 [extracellular] + pmet_HMR_2210 [cytosol] -> docosanoyl-CoA [cytosol] + NADP+ [cytosol]
   Genes: TECR

22. (arm)
   docosanoyl-CoA + H+ + malonyl-CoA -> pmet_HMR_2211  (cytosol)
   Genes: ELOVL5 or ELOVL1 or ELOVL4 or ELOVL3 or ELOVL7 or ELOVL6 or ELOVL2

23. (No1)
   0.00010288 prot_Q9NYP7 [extracellular] + pmet_HMR_2211 [cytosol] -> 3-oxotetracosanoyl-CoA [cytosol] + CO2 [cytosol] + CoA [cytosol]
   Genes: ELOVL5

24. (No1)
   3-oxotetracosanoyl-CoA [cytosol] + H+ [cytosol] + NADPH [cytosol] + 4.7893e-05 prot_Q53GQ0 [extracellular] -> 3-hydroxytetracosanoyl-CoA [cytosol] + NADP+ [cytosol]
   Genes: HSD17B12

25. (arm)
   3-hydroxytetracosanoyl-CoA -> pmet_HMR_2213  (cytosol)
   Genes: HACD3 or HIGD2A or HACD1 or HACD4 or HACD2

26. (No1)
   6.6138e-11 prot_Q9P035 [extracellular] + pmet_HMR_2213 [cytosol] -> (2E)-tetracosenoyl-CoA [cytosol] + H2O [cytosol]
   Genes: HACD3

27. (arm)
   (2E)-tetracosenoyl-CoA + H+ + NADPH -> pmet_HMR_2214  (cytosol)
   Genes: TECR or TECRL

28. (No1)
   0.0016244 prot_Q9NZ01 [extracellular] + pmet_HMR_2214 [cytosol] -> NADP+ [cytosol] + tetracosanoyl-CoA [cytosol]
   Genes: TECR

29. (arm)
   H+ + malonyl-CoA + tetracosanoyl-CoA -> pmet_HMR_2215  (cytosol)
   Genes: ELOVL5 or ELOVL1 or ELOVL4 or ELOVL3 or ELOVL7 or ELOVL6 or ELOVL2

30. (No1)
   0.00010288 prot_Q9NYP7 [extracellular] + pmet_HMR_2215 [cytosol] -> 3-oxohexacosanoyl-CoA [cytosol] + CO2 [cytosol] + CoA [cytosol]
   Genes: ELOVL5

31. (No1)
   3-oxohexacosanoyl-CoA [cytosol] + H+ [cytosol] + NADPH [cytosol] + 4.7893e-05 prot_Q53GQ0 [extracellular] -> 3-hydroxyhexacosanoyl-CoA [cytosol] + NADP+ [cytosol]
   Genes: HSD17B12

32. (arm)
   3-hydroxyhexacosanoyl-CoA -> pmet_HMR_2218  (cytosol)
   Genes: HACD3 or HIGD2A or HACD1 or HACD4 or HACD2

33. (No1)
   6.6138e-11 prot_Q9P035 [extracellular] + pmet_HMR_2218 [cytosol] -> (2E)-hexacosenoyl-CoA [cytosol] + H2O [cytosol]
   Genes: HACD3

34. (arm)
   (2E)-hexacosenoyl-CoA + H+ + NADPH -> pmet_HMR_2219  (cytosol)
   Genes: TECR or TECRL

35. (No1)
   0.0016244 prot_Q9NZ01 [extracellular] + pmet_HMR_2219 [cytosol] -> hexacosanoyl-CoA [cytosol] + NADP+ [cytosol]
   Genes: TECR

36. (No2)
   0.0016244 prot_Q5HYJ1 [extracellular] + pmet_HMR_2219 [cytosol] -> hexacosanoyl-CoA [cytosol] + NADP+ [cytosol]
   Genes: TECRL

37. (No2)
   6.6138e-11 prot_Q9BW72 [extracellular] + pmet_HMR_2218 [cytosol] -> (2E)-hexacosenoyl-CoA [cytosol] + H2O [cytosol]
   Genes: HIGD2A

38. (No3)
   6.6138e-11 prot_B0YJ81 [extracellular] + pmet_HMR_2218 [cytosol] -> (2E)-hexacosenoyl-CoA [cytosol] + H2O [cytosol]
   Genes: HACD1

39. (No4)
   6.6138e-11 prot_Q5VWC8 [extracellular] + pmet_HMR_2218 [cytosol] -> (2E)-hexacosenoyl-CoA [cytosol] + H2O [cytosol]
   Genes: HACD4

40. (No5)
   6.6138e-11 prot_Q6Y1H2 [extracellular] + pmet_HMR_2218 [cytosol] -> (2E)-hexacosenoyl-CoA [cytosol] + H2O [cytosol]
   Genes: HACD2

41. (No2)
   0.00010288 prot_Q9BW60 [extracellular] + pmet_HMR_2215 [cytosol] -> 3-oxohexacosanoyl-CoA [cytosol] + CO2 [cytosol] + CoA [cytosol]
   Genes: ELOVL1

42. (No3)
   0.00010288 prot_Q9GZR5 [extracellular] + pmet_HMR_2215 [cytosol] -> 3-oxohexacosanoyl-CoA [cytosol] + CO2 [cytosol] + CoA [cytosol]
   Genes: ELOVL4

43. (No4)
   0.00010288 prot_Q9HB03 [extracellular] + pmet_HMR_2215 [cytosol] -> 3-oxohexacosanoyl-CoA [cytosol] + CO2 [cytosol] + CoA [cytosol]
   Genes: ELOVL3

44. (No5)
   0.00010288 prot_A1L3X0 [extracellular] + pmet_HMR_2215 [cytosol] -> 3-oxohexacosanoyl-CoA [cytosol] + CO2 [cytosol] + CoA [cytosol]
   Genes: ELOVL7

45. (No6)
   0.00010288 prot_Q9H5J4 [extracellular] + pmet_HMR_2215 [cytosol] -> 3-oxohexacosanoyl-CoA [cytosol] + CO2 [cytosol] + CoA [cytosol]
   Genes: ELOVL6

46. (No7)
   0.00010288 prot_Q9NXB9 [extracellular] + pmet_HMR_2215 [cytosol] -> 3-oxohexacosanoyl-CoA [cytosol] + CO2 [cytosol] + CoA [cytosol]
   Genes: ELOVL2

47. (No2)
   0.0016244 prot_Q5HYJ1 [extracellular] + pmet_HMR_2214 [cytosol] -> NADP+ [cytosol] + tetracosanoyl-CoA [cytosol]
   Genes: TECRL

48. (No2)
   6.6138e-11 prot_Q9BW72 [extracellular] + pmet_HMR_2213 [cytosol] -> (2E)-tetracosenoyl-CoA [cytosol] + H2O [cytosol]
   Genes: HIGD2A

49. (No3)
   6.6138e-11 prot_B0YJ81 [extracellular] + pmet_HMR_2213 [cytosol] -> (2E)-tetracosenoyl-CoA [cytosol] + H2O [cytosol]
   Genes: HACD1

50. (No4)
   6.6138e-11 prot_Q5VWC8 [extracellular] + pmet_HMR_2213 [cytosol] -> (2E)-tetracosenoyl-CoA [cytosol] + H2O [cytosol]
   Genes: HACD4

51. (No5)
   6.6138e-11 prot_Q6Y1H2 [extracellular] + pmet_HMR_2213 [cytosol] -> (2E)-tetracosenoyl-CoA [cytosol] + H2O [cytosol]
   Genes: HACD2

52. (No2)
   0.00010288 prot_Q9BW60 [extracellular] + pmet_HMR_2211 [cytosol] -> 3-oxotetracosanoyl-CoA [cytosol] + CO2 [cytosol] + CoA [cytosol]
   Genes: ELOVL1

53. (No3)
   0.00010288 prot_Q9GZR5 [extracellular] + pmet_HMR_2211 [cytosol] -> 3-oxotetracosanoyl-CoA [cytosol] + CO2 [cytosol] + CoA [cytosol]
   Genes: ELOVL4

54. (No4)
   0.00010288 prot_Q9HB03 [extracellular] + pmet_HMR_2211 [cytosol] -> 3-oxotetracosanoyl-CoA [cytosol] + CO2 [cytosol] + CoA [cytosol]
   Genes: ELOVL3

55. (No5)
   0.00010288 prot_A1L3X0 [extracellular] + pmet_HMR_2211 [cytosol] -> 3-oxotetracosanoyl-CoA [cytosol] + CO2 [cytosol] + CoA [cytosol]
   Genes: ELOVL7

56. (No6)
   0.00010288 prot_Q9H5J4 [extracellular] + pmet_HMR_2211 [cytosol] -> 3-oxotetracosanoyl-CoA [cytosol] + CO2 [cytosol] + CoA [cytosol]
   Genes: ELOVL6

57. (No7)
   0.00010288 prot_Q9NXB9 [extracellular] + pmet_HMR_2211 [cytosol] -> 3-oxotetracosanoyl-CoA [cytosol] + CO2 [cytosol] + CoA [cytosol]
   Genes: ELOVL2

58. (No2)
   0.0016244 prot_Q5HYJ1 [extracellular] + pmet_HMR_2210 [cytosol] -> docosanoyl-CoA [cytosol] + NADP+ [cytosol]
   Genes: TECRL

59. (No2)
   6.6138e-11 prot_Q9BW72 [extracellular] + pmet_HMR_2209 [cytosol] -> (2E)-docosenoyl-CoA [cytosol] + H2O [cytosol]
   Genes: HIGD2A

60. (No3)
   6.6138e-11 prot_B0YJ81 [extracellular] + pmet_HMR_2209 [cytosol] -> (2E)-docosenoyl-CoA [cytosol] + H2O [cytosol]
   Genes: HACD1

61. (No4)
   6.6138e-11 prot_Q5VWC8 [extracellular] + pmet_HMR_2209 [cytosol] -> (2E)-docosenoyl-CoA [cytosol] + H2O [cytosol]
   Genes: HACD4

62. (No5)
   6.6138e-11 prot_Q6Y1H2 [extracellular] + pmet_HMR_2209 [cytosol] -> (2E)-docosenoyl-CoA [cytosol] + H2O [cytosol]
   Genes: HACD2

63. (No2)
   0.00010288 prot_Q9BW60 [extracellular] + pmet_HMR_2205 [cytosol] -> 3-oxodocosanoyl-CoA [cytosol] + CO2 [cytosol] + CoA [cytosol]
   Genes: ELOVL1

64. (No3)
   0.00010288 prot_Q9GZR5 [extracellular] + pmet_HMR_2205 [cytosol] -> 3-oxodocosanoyl-CoA [cytosol] + CO2 [cytosol] + CoA [cytosol]
   Genes: ELOVL4

65. (No4)
   0.00010288 prot_Q9HB03 [extracellular] + pmet_HMR_2205 [cytosol] -> 3-oxodocosanoyl-CoA [cytosol] + CO2 [cytosol] + CoA [cytosol]
   Genes: ELOVL3

66. (No5)
   0.00010288 prot_A1L3X0 [extracellular] + pmet_HMR_2205 [cytosol] -> 3-oxodocosanoyl-CoA [cytosol] + CO2 [cytosol] + CoA [cytosol]
   Genes: ELOVL7

67. (No6)
   0.00010288 prot_Q9H5J4 [extracellular] + pmet_HMR_2205 [cytosol] -> 3-oxodocosanoyl-CoA [cytosol] + CO2 [cytosol] + CoA [cytosol]
   Genes: ELOVL6

68. (No7)
   0.00010288 prot_Q9NXB9 [extracellular] + pmet_HMR_2205 [cytosol] -> 3-oxodocosanoyl-CoA [cytosol] + CO2 [cytosol] + CoA [cytosol]
   Genes: ELOVL2

69. (No2)
   0.0016244 prot_Q5HYJ1 [extracellular] + pmet_HMR_2204 [cytosol] -> eicosanoyl-CoA [cytosol] + NADP+ [cytosol]
   Genes: TECRL

70. (No2)
   6.6138e-11 prot_Q9BW72 [extracellular] + pmet_HMR_2203 [cytosol] -> (2E)-eicosenoyl-CoA [cytosol] + H2O [cytosol]
   Genes: HIGD2A

71. (No3)
   6.6138e-11 prot_B0YJ81 [extracellular] + pmet_HMR_2203 [cytosol] -> (2E)-eicosenoyl-CoA [cytosol] + H2O [cytosol]
   Genes: HACD1

72. (No4)
   6.6138e-11 prot_Q5VWC8 [extracellular] + pmet_HMR_2203 [cytosol] -> (2E)-eicosenoyl-CoA [cytosol] + H2O [cytosol]
   Genes: HACD4

73. (No5)
   6.6138e-11 prot_Q6Y1H2 [extracellular] + pmet_HMR_2203 [cytosol] -> (2E)-eicosenoyl-CoA [cytosol] + H2O [cytosol]
   Genes: HACD2

74. (No2)
   0.00010288 prot_Q9BW60 [extracellular] + pmet_HMR_2201 [cytosol] -> 3-oxoeicosanoyl-CoA [cytosol] + CO2 [cytosol] + CoA [cytosol]
   Genes: ELOVL1

75. (No3)
   0.00010288 prot_Q9GZR5 [extracellular] + pmet_HMR_2201 [cytosol] -> 3-oxoeicosanoyl-CoA [cytosol] + CO2 [cytosol] + CoA [cytosol]
   Genes: ELOVL4

76. (No4)
   0.00010288 prot_Q9HB03 [extracellular] + pmet_HMR_2201 [cytosol] -> 3-oxoeicosanoyl-CoA [cytosol] + CO2 [cytosol] + CoA [cytosol]
   Genes: ELOVL3

77. (No5)
   0.00010288 prot_A1L3X0 [extracellular] + pmet_HMR_2201 [cytosol] -> 3-oxoeicosanoyl-CoA [cytosol] + CO2 [cytosol] + CoA [cytosol]
   Genes: ELOVL7

78. (No6)
   0.00010288 prot_Q9H5J4 [extracellular] + pmet_HMR_2201 [cytosol] -> 3-oxoeicosanoyl-CoA [cytosol] + CO2 [cytosol] + CoA [cytosol]
   Genes: ELOVL6

79. (No7)
   0.00010288 prot_Q9NXB9 [extracellular] + pmet_HMR_2201 [cytosol] -> 3-oxoeicosanoyl-CoA [cytosol] + CO2 [cytosol] + CoA [cytosol]
   Genes: ELOVL2

80. (No2)
   0.0016244 prot_Q5HYJ1 [extracellular] + pmet_HMR_2194 [cytosol] -> NADP+ [cytosol] + stearoyl-CoA [cytosol]
   Genes: TECRL

81. (No2)
   6.6138e-11 prot_Q9BW72 [extracellular] + pmet_HMR_2193 [cytosol] -> (2E)-octadecenoyl-CoA [cytosol] + H2O [cytosol]
   Genes: HIGD2A

82. (No3)
   6.6138e-11 prot_B0YJ81 [extracellular] + pmet_HMR_2193 [cytosol] -> (2E)-octadecenoyl-CoA [cytosol] + H2O [cytosol]
   Genes: HACD1

83. (No4)
   6.6138e-11 prot_Q5VWC8 [extracellular] + pmet_HMR_2193 [cytosol] -> (2E)-octadecenoyl-CoA [cytosol] + H2O [cytosol]
   Genes: HACD4

84. (No5)
   6.6138e-11 prot_Q6Y1H2 [extracellular] + pmet_HMR_2193 [cytosol] -> (2E)-octadecenoyl-CoA [cytosol] + H2O [cytosol]
   Genes: HACD2

85. (No2)
   0.00010288 prot_Q9BW60 [extracellular] + pmet_HMR_2190 [cytosol] -> 3-oxooctadecanoyl-CoA [cytosol] + CO2 [cytosol] + CoA [cytosol]
   Genes: ELOVL1

86. (No3)
   0.00010288 prot_Q9GZR5 [extracellular] + pmet_HMR_2190 [cytosol] -> 3-oxooctadecanoyl-CoA [cytosol] + CO2 [cytosol] + CoA [cytosol]
   Genes: ELOVL4

87. (No4)
   0.00010288 prot_Q9HB03 [extracellular] + pmet_HMR_2190 [cytosol] -> 3-oxooctadecanoyl-CoA [cytosol] + CO2 [cytosol] + CoA [cytosol]
   Genes: ELOVL3

88. (No5)
   0.00010288 prot_A1L3X0 [extracellular] + pmet_HMR_2190 [cytosol] -> 3-oxooctadecanoyl-CoA [cytosol] + CO2 [cytosol] + CoA [cytosol]
   Genes: ELOVL7

89. (No6)
   0.00010288 prot_Q9H5J4 [extracellular] + pmet_HMR_2190 [cytosol] -> 3-oxooctadecanoyl-CoA [cytosol] + CO2 [cytosol] + CoA [cytosol]
   Genes: ELOVL6

90. (No7)
   0.00010288 prot_Q9NXB9 [extracellular] + pmet_HMR_2190 [cytosol] -> 3-oxooctadecanoyl-CoA [cytosol] + CO2 [cytosol] + CoA [cytosol]
   Genes: ELOVL2

Subsystem: Fatty acid elongation (even-chain)